GCA_000742135.1 (dienerlab/2026_strain_course): 5-methoxy-6-methylbenzimidazolyl adenosylcobamide biosynthesis from adenosylcobinamide-GDP
Organism: an organism or community that the file does not name
6 reactions and 4 genes.

reaction | equation | compartment | EC | gene rule | PMID
rxn02897_c0: Nicotinate-nucleotide:dimethylbenzimidazole phospho-D-ribosyltransferase | Nicotinate ribonucleotide + Dimethylbenzimidazole ⇌ H+ + Niacin + alpha-Ribazole 5'-phosphate | cytosol | 2.4.2.21 | KN046818_1_3411 or KN046818_1_4133 | -
rxn03150_c0: alpha-ribazole 5-phosphate phosphatase | H2O + alpha-Ribazole 5'-phosphate → Phosphate + alpha-Ribazole | cytosol | 3.1.3.73 | KN046818_1_1159 | -
rxn03538_c0: Adenosylcobalamin 5'-phosphate synthase | alpha-Ribazole + Adenosylcobinamide-GDP ⇌ H+ + GMP + Calomide | cytosol | 2.7.8.26 | KN046818_1_4132 | -
rxn10582_c0: Nicotinate-nucleotide 5-hydroxybenzimidazole phosphoribosyltransferase | Nicotinate ribonucleotide + 5-hydroxybenzimidazole → H+ + Niacin + N1-(5-Phospho-alpha-D-ribosyl)-5-hydroxybenzimidazole | cytosol | 2.4.2.21 | KN046818_1_3411 or KN046818_1_4133 | -
rxn46006_c0: adenosylcobinamide-GDP ribazoletransferase | Adenosylcobinamide-GDP + N1-(5-Phospho-alpha-D-ribosyl)-5-hydroxybenzimidazole → H+ + GMP + Coalpha-[alpha-(5-hydroxybenzimidazolyl)]-Cobeta-adenosylcobamide 5'-phosphate | cytosol | 2.7.8.26 | KN046818_1_4132 | -
rxn48494_c0: adenosylcobalamin/?-ribazole phosphatase | H2O + Coalpha-[alpha-(5-hydroxybenzimidazolyl)]-Cobeta-adenosylcobamide 5'-phosphate → Phosphate + Coalpha-[alpha-(5-hydroxybenzimidazolyl)]-Cobeta-adenosylcobamide | cytosol | 3.1.3.73 | KN046818_1_1159 | -

Genes: KN046818_1_3411, KN046818_1_4133, KN046818_1_1159, KN046818_1_4132